Reactions with no subsystem in Bacillus cereus VD021
Subsystem of AGORA2 Bacillus cereus VD021, a genome-scale metabolic model of Bacillus cereus VD021, version 2.01. It holds 23 reactions and 69 genes.

1. ATP synthase (four protons for one ATP) (ATPS4), EC 3.6.3.14
   ADP [cytosol] + 4 proton [extracellular space] + hydrogenphosphate [cytosol] → ATP [cytosol] + Water [cytosol] + 3 proton [cytosol]
   Genes: IIC_RS20475 and (IIC_RS05515 or IIC_RS25355 or IIC_RS12970 or IIC_RS20500) and IIC_RS20480 and unknown gene and IIC_RS20470 and unknown gene and (WP_002016279.1 or IIC_RS20460) and unknown gene and IIC_RS20465

2. cytochrome oxidase bd (ubiquinol-8: 2 protons) (CYTBD), EC 1.10.3.14
   2 proton [cytosol] + 0.5 O2 [cytosol] + Ubiquinol-8 [cytosol] → Water [cytosol] + 2 proton [extracellular space] + Ubiquinone-8 [cytosol]
   Genes: 1053224.3.3939_17.peg or 1053224.3.3940_19.peg or 1053224.3.4977_19.peg or 1053224.3.4978_17.peg or 1053224.3.5671_17.peg or 1053224.3.5672_19.peg

3. menaquinol oxidase (7:2 protons) (CYTB_B3), EC 1.10.3.12
   4 proton [cytosol] + Menaquinol 7 [cytosol] + 0.5 O2 [cytosol] → Water [cytosol] + 4 proton [extracellular space] + Menaquinone 7 [cytosol]
   Genes: IIC_RS14375 and IIC_RS14365 and IIC_RS14360 and IIC_RS14370

4. Cytochrome-c reductase (menaquinol 7: 3 protons) (CYOR3), EC 1.10.2.2
   2 Ferricytochrome c [cytosol] + proton [cytosol] + Menaquinol 7 [cytosol] ⇌ 2 Ferrocytochrome C [cytosol] + 3 proton [extracellular space] + Menaquinone 7 [cytosol]
   Genes: IIC_RS09945 and IIC_RS09935 and IIC_RS09940

5. cytochrome-c oxidase (2 protons) (CYO1b), EC 1.9.3.1
   2 Ferrocytochrome C + 2 proton + 0.5 O2 → 2 Ferricytochrome c + Water  (cytosol)
   Genes: IIC_RS02570 or IIC_RS02585 or IIC_RS02575 or IIC_RS02580

6. cytochrome-c oxidase (H+/e- = 2) (CYOO3), EC 1.9.3.1
   2 Ferrocytochrome C [cytosol] + 6 proton [cytosol] + 0.5 O2 [cytosol] → 2 Ferricytochrome c [cytosol] + Water [cytosol] + 4 proton [extracellular space]
   Genes: IIC_RS02585 and IIC_RS02570 and IIC_RS02580 and IIC_RS02575

7. Fe2 NAD oxidoreductase (FE2DH)
   2 Fe2+ + proton + Nicotinamide adenine dinucleotide ⇌ 2 Fe3+ + Nicotinamide adenine dinucleotide - reduced  (cytosol)
   Genes: IIC_RS19335 or IIC_RS18410

8. bio1
   0.0079397 10-Formyltetrahydrofolate + 0.0079397 2-Demethylmenaquinone 8 + 0.0079397 5-Methyltetrahydrofolate + 0.0079397 acyl carrier protein + 0.0018061 Peptidoglycan polymer (n subunits) + 0.0079397 Adenosylcobalamin + 0.0018061 Anteisoheptadecanoyllipoteichoic acid (n=24), linked, unsubstituted + 0.0018061 Anteisoheptadecanoyllipoteichoic acid (n=24), linked, N-acetyl-D-glucosamine + 0.0018061 Anteisoheptadecanoyllipoteichoic acid (n=24), linked, D-alanine substituted + 0.0018061 Anteisoheptadecanoyllipoteichoic acid (n=24), linked, glucose substituted + 0.26756 L-alanine + 0.0079397 S-Adenosyl-L-methionine + 0.1934 L-arginine + 0.14833 L-asparagine + 0.14833 L-aspartate + 41.2914 ATP + 0.0079397 calcium(2+) + 0.0079397 Chloride + 0.0085871 cardiolipin (tetraoctadecanoyl, n-C18:0) + 0.0085871 cardiolipin (14-methyl-hexadecanoyl, anteiso-C17) + 0.0085871 cardiolipin (15-methyl-hexadecanoyl, iso-C17) + 0.0079397 Coenzyme A + 0.0079397 Co2+ + 0.026124 CTP + 0.0079397 Cu2+ + 0.056954 L-cysteine + 0.017148 dATP + 0.0097296 dCTP + 0.0097296 dGTP + DNA replication + 0.017148 dTTP + 0.0079397 Flavin adenine dinucleotide oxidized + 0.0079397 Fe2+ + 0.0079397 Fe3+ + 0.261 L-glutamine + 0.261 L-glutamate + 0.40933 Glycine + 0.0018061 glycerol teichoic acid (n=45), linked, unsubstituted + 0.0018061 glycerol teichoic acid (n=45), linked, D-ala substituted + 0.0018061 glycerol teichoic acid (n=45), linked, glucose substituted + 0.0079397 Reduced glutathione + 0.042403 GTP + 41.257 proton + 0.081948 L-histidine + 0.0018061 Isoheptadecanoyllipoteichoic acid (n=24), linked, unsubstituted + 0.0018061 Isoheptadecanoyllipoteichoic acid (n=24), linked, N-acetyl-D-glucosamine + 0.0018061 Isoheptadecanoyllipoteichoic acid (n=24), linked, D-alanine substituted + 0.0018061 Isoheptadecanoyllipoteichoic acid (n=24), linked, glucose substituted + 0.27043 L-isoleucine + 0.0079397 potassium + 0.34746 L-leucine + 0.3237 L-lysine + 0.1135 L-methionine + 0.0079397 magnesium + 0.0079397 Mn2+ + 0.0079397 Menaquinone 8 + 0.0079397 Nicotinamide adenine dinucleotide + 0.0079397 Nicotinamide adenine dinucleotide phosphate + 0.0085871 phosphatidylethanolamine (dioctadecanoyl, n-C18:0) + 0.0085871 Phosphatidylethanolamine (14-methyl-hexadecanoyl, anteiso-C17) + 0.0085871 Phosphatidylethanolamine (15-methyl-hexadecanoyl, iso-C17) + 0.0085871 Phosphatidylglycerol (dioctadecanoyl, n-C18:0) + 0.0085871 Phosphatidylglycerol (14-methyl-hexadecanoyl, anteiso-C17) + 0.0085871 Phosphatidylglycerol (15-methyl-hexadecanoyl, iso-C17) + 0.17619 L-phenylalanine + 0.0079397 Protoheme + 0.16103 L-proline + Protein biosynthesis + 0.0079397 Putrescine + 0.0079397 Pyridoxal 5-phosphate + 0.0079397 Ubiquinone-8 + 0.0079397 Riboflavin + RNA transcription + 0.21675 L-serine + 0.0079397 Siroheme + 0.0079397 sulfate + 0.0079397 Spermidine + 0.0018061 Stearoyllipoteichoic acid (n=24), linked, unsubstituted + 0.0018061 Stearoyllipoteichoic acid (n=24), linked, N-acetyl-D-glucosamine + 0.0018061 Stearoyllipoteichoic acid (n=24), linked, D-alanine substituted + 0.0018061 Stearoyllipoteichoic acid (n=24), linked, glucose substituted + 0.0018061 minor teichoic acid (acetylgalactosamine glucose phosphate, n=30) + 0.001806 teichuronic acid (GlcA + GalNac, 45 repeating unit) + 0.0079397 5,6,7,8-Tetrahydrofolate + 0.0079397 Thiamine diphosphate + 0.18684 L-threonine + 0.054496 L-tryptophan + 0.11104 L-tyrosine + 0.0018061 Undecaprenyl diphosphate + 0.001806 UDP-D-glucuronate + 0.028225 UTP + 0.30772 L-valine + 0.0079397 Zinc → 0.0072242 Peptidoglycan polymer (n-1 subunits) + 41.257 ADP + 0.0079397 apoprotein + Produced biomass + 0.0079397 Cobinamide + 0.0079397 5,6-Dimethylbenzimidazole + 45.354 Water + 41.2491 hydrogenphosphate + 0.1849 Diphosphate  (cytosol)

9. flavin reductase (NAD) (FLVRx), EC 1.5.1.36, 1.5.1.41
   proton + Nicotinamide adenine dinucleotide - reduced + Riboflavin → Nicotinamide adenine dinucleotide + Reduced riboflavin  (cytosol)
   Genes: IIC_RS01375

10. hydrogenase (ubiquinone-8: 2 protons) (HYD1), EC 1.12.99.6
   Hydrogen [cytosol] + 2 proton [cytosol] + Ubiquinone-8 [cytosol] → 2 proton [extracellular space] + Ubiquinol-8 [cytosol]
   Genes: unknown genes and (IIC_RS20045 or WP_002034780.1 or WP_016103181.1 or IIC_RS28550 or WP_016102896.1 or IIC_RS25170) and unknown genes

11. NADH dehydrogenase (ubiquinone-8 ) (NADH5), EC 1.6.5.3
   proton + Nicotinamide adenine dinucleotide - reduced + Ubiquinone-8 → Nicotinamide adenine dinucleotide + Ubiquinol-8  (cytosol)
   Genes: IIC_RS18850 or WP_016101761.1 or WP_016102202.1 or IIC_RS11290 or IIC_RS19445 or WP_002034728.1 or WP_016102209.1 or IIC_RS18790

12. NADH dehydrogenase (ubiquinone-8 & 3.5 protons) (NADH6), EC 1.6.5.3
   4.5 proton [cytosol] + Nicotinamide adenine dinucleotide - reduced [cytosol] + Ubiquinone-8 [cytosol] → 3.5 proton [extracellular space] + Nicotinamide adenine dinucleotide [cytosol] + Ubiquinol-8 [cytosol]
   Genes: (IIC_RS18345 or WP_016101529.1) or (unknown gene and IIC_RS20425 and IIC_RS20415 and IIC_RS20440 and IIC_RS20420 and IIC_RS20390 and IIC_RS20395 and IIC_RS20430 and IIC_RS20405 and IIC_RS20400 and IIC_RS20435 and unknown genes and IIC_RS20410)

13. NADH dehydrogenase (demethylmenaquinone-8 & 2.8 protons) (NADH8), EC 1.6.5.3
   2-Demethylmenaquinone 8 [cytosol] + 3.8 proton [cytosol] + Nicotinamide adenine dinucleotide - reduced [cytosol] → 2-Demethylmenaquinol 8 [cytosol] + 2.8 proton [extracellular space] + Nicotinamide adenine dinucleotide [cytosol]
   Genes: IIC_RS18345 or WP_016101529.1

14. NADH dehydrogenase (demethylmenaquinone-8 & 0 protons) (NADH9), EC 1.6.5.3
   2-Demethylmenaquinone 8 + proton + Nicotinamide adenine dinucleotide - reduced → 2-Demethylmenaquinol 8 + Nicotinamide adenine dinucleotide  (cytosol)
   Genes: IIC_RS19445 or IIC_RS11290 or WP_002034728.1 or WP_016101761.1 or WP_016102202.1 or IIC_RS18850 or WP_016102209.1 or IIC_RS18790

15. Nitrate reductase (Ubiquinol-8) (NO3R1), EC 1.7.99.4
   2 proton [cytosol] + Nitrate [cytosol] + Ubiquinol-8 [cytosol] → Water [cytosol] + 2 proton [extracellular space] + Nitrite [cytosol] + Ubiquinone-8 [cytosol]
   Genes: 1053224.3.3482_3.peg or 1053224.3.3483_4.peg or 1053224.3.3484_2.peg or 1053224.3.3485_1.peg

16. nitrite Reductase (NADH) (NTRIR2x), EC 1.7.1.15
   5 proton + 3 Nicotinamide adenine dinucleotide - reduced + Nitrite → 2 Water + 3 Nicotinamide adenine dinucleotide + Ammonium  (cytosol)
   Genes: 1053224.3.3466_49.peg or 1053224.3.3467_52.peg

17. Nitrite reductase (NADP) (NTRIR2y), EC 1.7.1.4
   5 proton + 3 Nicotinamide adenine dinucleotide phosphate - reduced + Nitrite → 2 Water + 3 Nicotinamide adenine dinucleotide phosphate + Ammonium  (cytosol)
   Genes: 1053224.3.3466_49.peg or 1053224.3.3467_52.peg

18. sn-glycerol 3-phosphate:quinone oxidoreductase (SNG3PQOR)
   Glycerol 3-phosphate + Chinone ⇌ Dihydroxyacetone phosphate + Hydroquinone  (cytosol)
   Genes: WP_002140714.1 or WP_002011813.1

19. Cytochrome oxidase, proton pump (Menaquinol) (CYOmq), EC 1.10.3.12
   4 proton [cytosol] + Menaquinol 8 [cytosol] + 0.5 O2 [cytosol] → Water [cytosol] + 4 proton [extracellular space] + Menaquinone 8 [cytosol]
   Genes: 1053224.3.525_5.peg or 1053224.3.526_6.peg or 1053224.3.527_7.peg or 1053224.3.528_8.peg

20. NADH dehydrogenase (menaquinone-8 & 0 protons) (NADH10), EC 1.6.5.3
   proton + Menaquinone 8 + Nicotinamide adenine dinucleotide - reduced → Menaquinol 8 + Nicotinamide adenine dinucleotide  (cytosol)
   Genes: WP_016101761.1 or WP_016102202.1 or IIC_RS18850 or IIC_RS19445 or IIC_RS11290 or WP_002034728.1 or WP_016102209.1 or IIC_RS18790

21. cytochrome oxidase bd (menaquinol-8: 2 protons) (CYTBD2), EC 1.10.3.12
   2 proton [cytosol] + Menaquinol 8 [cytosol] + 0.5 O2 [cytosol] → Water [cytosol] + 2 proton [extracellular space] + Menaquinone 8 [cytosol]
   Genes: 1053224.3.3939_17.peg or 1053224.3.3940_19.peg or 1053224.3.4977_19.peg or 1053224.3.4978_17.peg or 1053224.3.5671_17.peg or 1053224.3.5672_19.peg

22. NADH dehydrogenase (menaquinone-8 & 2 protons) (NADH7), EC 1.6.5.3
   3 proton [cytosol] + Menaquinone 8 [cytosol] + Nicotinamide adenine dinucleotide - reduced [cytosol] → 2 proton [extracellular space] + Menaquinol 8 [cytosol] + Nicotinamide adenine dinucleotide [cytosol]
   Genes: IIC_RS18345 or WP_016101529.1

23. Nitrate reductase (Menaquinol-8) (NO3R2), EC 1.7.99.4
   2 proton [cytosol] + Menaquinol 8 [cytosol] + Nitrate [cytosol] → Water [cytosol] + 2 proton [extracellular space] + Menaquinone 8 [cytosol] + Nitrite [cytosol]
   Genes: 1053224.3.3482_3.peg or 1053224.3.3483_4.peg or 1053224.3.3484_2.peg or 1053224.3.3485_1.peg

Genes: IIC_RS20475, IIC_RS05515, IIC_RS25355, IIC_RS12970, IIC_RS20500, IIC_RS20480, IIC_RS20470, WP_002016279.1, IIC_RS20460, IIC_RS20465, IIC_RS02570, IIC_RS02585, IIC_RS02575, IIC_RS02580, IIC_RS09945, IIC_RS09935, IIC_RS09940, 1053224.3.525_5.peg, 1053224.3.526_6.peg, 1053224.3.527_7.peg, 1053224.3.528_8.peg, 1053224.3.3939_17.peg, 1053224.3.3940_19.peg, 1053224.3.4977_19.peg, 1053224.3.4978_17.peg, 1053224.3.5671_17.peg, 1053224.3.5672_19.peg, IIC_RS14375, IIC_RS14365, IIC_RS14360, IIC_RS14370, IIC_RS19335, IIC_RS18410, IIC_RS01375, IIC_RS20045, WP_002034780.1, WP_016103181.1, IIC_RS28550, WP_016102896.1, IIC_RS25170, WP_016101761.1, WP_016102202.1, IIC_RS18850, IIC_RS19445, IIC_RS11290, WP_002034728.1, WP_016102209.1, IIC_RS18790, IIC_RS18345, WP_016101529.1, IIC_RS20425, IIC_RS20415, IIC_RS20440, IIC_RS20420, IIC_RS20390, IIC_RS20395, IIC_RS20430, IIC_RS20405, IIC_RS20400, IIC_RS20435, IIC_RS20410, 1053224.3.3482_3.peg, 1053224.3.3483_4.peg, 1053224.3.3484_2.peg, 1053224.3.3485_1.peg, 1053224.3.3466_49.peg, 1053224.3.3467_52.peg, WP_002140714.1, WP_002011813.1